Shewanella_amazonensis_SB2B_SEED_model (yw595/SEED): De Novo Purine Biosynthesis
Organism: Shewanella amazonensis SB2B
12 reactions and 12 genes.

- ATP + ribose-5-phosphate <=> AMP + PRPP in the cytosol. ATP:D-ribose-5-phosphate pyrophosphotransferase (EC 2.7.6.1), encoded by peg.2653.
- H2O + L-Glutamine + PRPP => PPi + L-Glutamate + 5-Phosphoribosylamine in the cytosol. 5-Phosphoribosylamine:pyrophosphate phosphoribosyltransferase (EC 2.4.2.14), encoded by peg.2222.
- ATP + Glycine + 5-Phosphoribosylamine => ADP + Phosphate + H+ + GAR in the cytosol. 5-Phospho-D-ribosylamine:glycine ligase (ADP-forming) (EC 6.3.4.13), encoded by peg.410.
- ATP + Formate + GAR => ADP + Phosphate + H+ + N-Formyl-GAR in the cytosol. glycinamide ribonucleotide transformylase (EC 2.1.2.-), encoded by peg.2893.
- H2O + ATP + L-Glutamine + N-Formyl-GAR => ADP + Phosphate + L-Glutamate + H+ + 5'-Phosphoribosylformylglycinamidine in the cytosol. 5'-Phosphoribosylformylglycinamide:L-glutamine amido-ligase (EC 6.3.5.3), encoded by peg.2424.
- ATP + 5'-Phosphoribosylformylglycinamidine <=> ADP + Phosphate + H+ + AIR in the cytosol. 2-(Formamido)-N1-(5-phosphoribosyl)acetamidine cyclo-ligase (EC 6.3.3.1), encoded by peg.2170.
- 10-Formyltetrahydrofolate + GAR <=> H+ + Tetrahydrofolate + N-Formyl-GAR in the cytosol. 10-Formyltetrahydrofolate:5'-phosphoribosylglycinamide (EC 2.1.2.2), encoded by peg.2171.
- 10-Formyltetrahydrofolate + AICAR <=> Tetrahydrofolate + FAICAR in the cytosol. 10-Formyltetrahydrofolate:5'-phosphoribosyl-5-amino-4- (EC 2.1.2.3), encoded by peg.411.
- H2O + IMP <=> FAICAR in the cytosol. IMP 1,2-hydrolase (decyclizing) (EC 2.1.2.3, 3.5.4.10), encoded by peg.411.
- H+ + 5'-Phosphoribosyl-4-carboxy-5-aminoimidazole => CO2 + AIR in the cytosol. 1-(5-Phospho-D-ribosyl)-5-amino-4-imidazolecarboxylate carboxy-lyase (EC 4.1.1.21), encoded by peg.1103 and peg.1104.
- ATP + L-Aspartate + 5'-Phosphoribosyl-4-carboxy-5-aminoimidazole => ADP + Phosphate + 2 H+ + SAICAR in the cytosol. 1-(5-Phosphoribosyl)-5-amino-4-carboxyimidazole:L-aspartate ligase (EC 6.3.2.6), encoded by peg.510.
- SAICAR <=> Fumarate + AICAR in the cytosol. 1-(5'-Phosphoribosyl)-5-amino-4-(N-succinocarboxamide)-imidazole (EC 4.3.2.2), encoded by peg.2137.